# Base excision repair - Burkholderia pseudomallei BPC006
KEGG pathway bpq03410
Organism: Burkholderia pseudomallei BPC006 (Prokaryotes > Bacteria > Betaproteobacteria > Burkholderia)
Projected from a reference pathway through KEGG orthologs, so not all of it need apply to this organism.
Only part of this genome's gene assignments is listed here.
Class: Genetic Information Processing > Replication and repair

[Genes]
  BPC006_I2640: base excision DNA repair protein [K01247; EC 3.2.2.21]
  BPC006_II2371: DNA polymerase I [K02335; EC 2.7.7.7]
  BPC006_I3641: uracil-DNA glycosylase [K03648; EC 3.2.2.27]
  BPC006_I2564: uracil-DNA glycosylase [K21929; EC 3.2.2.27]
